pairedModel_3B05_Kbase.sbml_C1R06_Kbase (ashi198/FBA_analysis): Reactions with no subsystem (part 7 of 15)
Organism: an organism or community that the file does not name
2112 reactions.

871. galactarate hydro lyase 5 dehydro 4 deoxy D glucarate forming (3B05_Kbase.sbml_R_rxn03887_c0)
   D Mucic acid → H2O + 5 Dehydro 4 deoxy D glucarate  (cytosol_0)
   Note: PROTEIN_ASSOCIATION:3B05.fsa_assembly.RAST.CDS.1550

872. 7 methyl 3 hydroxy octanoyl ACP hydro lyase (3B05_Kbase.sbml_R_rxn05390_c0)
   7 methyl 3 hydroxy octanoyl ACP ⇌ H2O + 7 methyl trans oct 2 enoyl ACP  (cytosol_0)
   Note: PROTEIN_ASSOCIATION:(3B05.fsa_assembly.RAST.CDS.1948 or 3B05.fsa_assembly.RAST.CDS.467)

873. 1D myo Inositol 1 phosphate phosphohydrolase (3B05_Kbase.sbml_R_rxn00881_c0)
   H2O + Inositol 1 phosphate → Phosphate + L Inositol  (cytosol_0)
   Note: PROTEIN_ASSOCIATION:3B05.fsa_assembly.RAST.CDS.1036

874. ATP L selenomethione S adenosyltransferase (3B05_Kbase.sbml_R_rxn03264_c0)
   ATP + H2O + Selenomethionine → PPi + H plus + Phosphate + Se Adenosylselenomethionine  (cytosol_0)
   Note: PROTEIN_ASSOCIATION:3B05.fsa_assembly.RAST.CDS.652

875. 3R 3 Hydroxybutanoyl acyl carrier protein hydro lyase (3B05_Kbase.sbml_R_rxn05329_c0)
   R 3 Hydroxybutanoyl acyl carrier protein ⇌ H2O + But 2 enoyl acyl carrier protein  (cytosol_0)
   Note: PROTEIN_ASSOCIATION:(3B05.fsa_assembly.RAST.CDS.467 or 3B05.fsa_assembly.RAST.CDS.1948)

876. 3 hydroxyacyl acyl carrier protein dehydratase n C4 0 (3B05_Kbase.sbml_R_rxn07981_c0)
   R 3 Hydroxyacyl acyl carrier protein ⇌ H2O + But 2 enoyl acyl carrier protein  (cytosol_0)
   Note: PROTEIN_ASSOCIATION:3B05.fsa_assembly.RAST.CDS.1948

877. methionyl aminopeptidase (3B05_Kbase.sbml_R_rxn12638_c0)
   H2O + gly pro L → Glycine + L Proline  (cytosol_0)
   Note: PROTEIN_ASSOCIATION:(3B05.fsa_assembly.RAST.CDS.478 or 3B05.fsa_assembly.RAST.CDS.997 or 3B05.fsa_assembly.RAST.CDS.3320)

878. FACOAL150anteiso (3B05_Kbase.sbml_R_rxn05248_c0)
   ATP + CoA + fa4 → PPi + AMP + fa4coa  (cytosol_0)
   Note: PROTEIN_ASSOCIATION:(3B05.fsa_assembly.RAST.CDS.885 or 3B05.fsa_assembly.RAST.CDS.267 or 3B05.fsa_assembly.RAST.CDS.2862)

879. N Acetyl D glucosamineanhydrousN Acetylmuramyl tetrapeptide beta 1 4 N acetylglucosaminidase (3B05_Kbase.sbml_R_rxn08078_c0)
   H2O + N Acetyl D glucosamineanhydrousN Acetylmuramyl tetrapeptide ⇌ N Acetyl D glucosamine + 1 6 anhydrous N Acetylmuramyl tetrapeptide  (cytosol_0)
   Note: PROTEIN_ASSOCIATION:3B05.fsa_assembly.RAST.CDS.2371

880. anhydrous N Acetylmuramyl tetrapeptide amidase (3B05_Kbase.sbml_R_rxn08124_c0)
   H2O + 1 6 anhydrous N Acetylmuramyl tetrapeptide ⇌ L alanine D glutamate meso 2 6 diaminoheptanedioate D alanine + 1 6 anhydrous N Acetylmuramate  (cytosol_0)
   Note: PROTEIN_ASSOCIATION:(3B05.fsa_assembly.RAST.CDS.1026 or 3B05.fsa_assembly.RAST.CDS.84)

881. UDP N acetylmuramate L alanyl gamma D glutamyl meso diaminopimelate D alanine ligase (3B05_Kbase.sbml_R_rxn09360_c0)
   ATP + UDP MurNAc + L alanine D glutamate meso 2 6 diaminoheptanedioate D alanine → H plus + ADP + Phosphate + UDP N acetylmuramoyl L alanyl D gamma glutamyl meso 2 6 diaminopimelate D alanine  (cytosol_0)
   Note: PROTEIN_ASSOCIATION:3B05.fsa_assembly.RAST.CDS.3178

882. N Acetyl D glucosamineanhydrousN Acetylmuramyl tetrapeptide amidase periplasm (3B05_Kbase.sbml_R_rxn08076_c0)
   H2O + N Acetyl D glucosamineanhydrousN Acetylmuramyl tetrapeptide ⇌ L alanine D glutamate meso 2 6 diaminoheptanedioate D alanine + N Acetyl D glucosamineanhydrousN Acetylmuramic acid  (cytosol_0)
   Note: PROTEIN_ASSOCIATION:(3B05.fsa_assembly.RAST.CDS.1026 or 3B05.fsa_assembly.RAST.CDS.84)

883. N Acetyl D glucosamineanhydrousN Acetylmuramyl tripeptide amidase periplasm (3B05_Kbase.sbml_R_rxn08073_c0)
   H2O + N Acetyl D glucosamineanhydrousN Acetylmuramyl tripeptide ⇌ L alanine D glutamate meso 2 6 diaminoheptanedioate + N Acetyl D glucosamineanhydrousN Acetylmuramic acid  (cytosol_0)
   Note: PROTEIN_ASSOCIATION:(3B05.fsa_assembly.RAST.CDS.1026 or 3B05.fsa_assembly.RAST.CDS.84)

884. anhydrous N Acetylmuramyl tripeptide amidase (3B05_Kbase.sbml_R_rxn08123_c0)
   H2O + 1 6 anhydrous N Acetylmuramyl tripeptide ⇌ 1 6 anhydrous N Acetylmuramate + L alanine D glutamate meso 2 6 diaminoheptanedioate  (cytosol_0)
   Note: PROTEIN_ASSOCIATION:(3B05.fsa_assembly.RAST.CDS.1026 or 3B05.fsa_assembly.RAST.CDS.84)

885. 1 6 anhydrous N Acetylmuramate kinase (3B05_Kbase.sbml_R_rxn08136_c0)
   ATP + H2O + 1 6 anhydrous N Acetylmuramate → ADP + MurNAc 6 phosphate  (cytosol_0)
   Note: PROTEIN_ASSOCIATION:3B05.fsa_assembly.RAST.CDS.1469

886. GTP 7 8 8 9 dihydrolase diphosphate forming (3B05_Kbase.sbml_R_rxn00300_c0)
   3 H2O + GTP → PPi + 3 H plus + Formate + 2 5 Diamino 6 5 phosphoribosylamino 4 pyrimidineone  (cytosol_0)
   Note: PROTEIN_ASSOCIATION:(3B05.fsa_assembly.RAST.CDS.586 or 3B05.fsa_assembly.RAST.CDS.581)

887. lactate oxidation (3B05_Kbase.sbml_R_rxn08792_c0)
   Ubiquinone 8 + L Lactate → Pyruvate + Ubiquinol 8  (cytosol_0)
   Note: PROTEIN_ASSOCIATION:(3B05.fsa_assembly.RAST.CDS.2843 or 3B05.fsa_assembly.RAST.CDS.1414)

888. sarcosine oxygen oxidoreductase demethylating (3B05_Kbase.sbml_R_rxn00433_c0)
   H2O + O2 + Sarcosine → Glycine + H2O2 + Formaldehyde  (cytosol_0)
   Note: PROTEIN_ASSOCIATION:((3B05.fsa_assembly.RAST.CDS.1285 and 3B05.fsa_assembly.RAST.CDS.1287) or 3B05.fsa_assembly.RAST.CDS.1284 or 3B05.fsa_assembly.RAST.CDS.1286)

889. O4 succinyl L homoserine hydrogen sulfide S 3 amino 3 carboxypropyltransferase (3B05_Kbase.sbml_R_rxn05957_c0)
   H2S + O Succinyl L homoserine → Homocysteine + Succinate  (cytosol_0)
   Note: PROTEIN_ASSOCIATION:(3B05.fsa_assembly.RAST.CDS.1477 or 3B05.fsa_assembly.RAST.CDS.2235)

890. 3R 3 Hydroxypalmitoyl acyl carrier protein hydro lyase (3B05_Kbase.sbml_R_rxn05335_c0)
   HMA ⇌ H2O + 2E Tetradecenoyl acp  (cytosol_0)
   Note: PROTEIN_ASSOCIATION:3B05.fsa_assembly.RAST.CDS.1948

891. ATP 5 dehydro 2 deoxy D gluconate 6 phosphotransferase (3B05_Kbase.sbml_R_rxn03023_c0)
   ATP + 5 Dehydro 2 deoxy D gluconate → H plus + ADP + DKHP  (cytosol_0)
   Note: PROTEIN_ASSOCIATION:(3B05.fsa_assembly.RAST.CDS.2434 or 3B05.fsa_assembly.RAST.CDS.2394)

892. sn Glycero 3 phosphocholine glycerophosphohydrolase (3B05_Kbase.sbml_R_rxn00758_c0)
   H2O + Glycerophosphocholine → H plus + Glycerol 3 phosphate + Choline  (cytosol_0)
   Note: PROTEIN_ASSOCIATION:(3B05.fsa_assembly.RAST.CDS.501 or 3B05.fsa_assembly.RAST.CDS.2855)

893. S Hydroxydecanoyl CoA hydro lyase (3B05_Kbase.sbml_R_rxn03245_c0)
   S Hydroxydecanoyl CoA ⇌ H2O + 2E Decenoyl CoA  (cytosol_0)
   Note: PROTEIN_ASSOCIATION:((3B05.fsa_assembly.RAST.CDS.3078 or 3B05.fsa_assembly.RAST.CDS.2810 or 3B05.fsa_assembly.RAST.CDS.905 or 3B05.fsa_assembly.RAST.CDS.888) or 3B05.fsa_assembly.RAST.CDS.3070)

894. diacylglycerol kinase n C16 0 (3B05_Kbase.sbml_R_rxn08297_c0)
   ATP + 1 2 Diacyl sn glycerol dihexadecanoyl → ADP + 1 2 dihexadecanoyl sn glycerol 3 phosphate  (cytosol_0)
   Note: PROTEIN_ASSOCIATION:(3B05.fsa_assembly.RAST.CDS.2477 or 3B05.fsa_assembly.RAST.CDS.1693)

895. S 3 Hydroxydodecanoyl CoA hydro lyase (3B05_Kbase.sbml_R_rxn02911_c0)
   S 3 Hydroxydodecanoyl CoA ⇌ H2O + 2E Dodecenoyl CoA  (cytosol_0)
   Note: PROTEIN_ASSOCIATION:((3B05.fsa_assembly.RAST.CDS.888 or 3B05.fsa_assembly.RAST.CDS.905 or 3B05.fsa_assembly.RAST.CDS.2810 or 3B05.fsa_assembly.RAST.CDS.3078) or 3B05.fsa_assembly.RAST.CDS.3070)

896. Undecaprenyl diphospho N acetylmuramoyl N acetylglucosamine (3B05_Kbase.sbml_R_rxn03406_c0)
   ATP + NH3 + Undecaprenyl diphospho N acetylmuramoyl N acetylglucosamine L alanyl D glutamyl L lysyl D alanyl D alanine → H plus + ADP + Phosphate + Undecaprenyl diphospho N acetylmuramoyl N acetylglucosamine L alanyl D glutaminyl L lysyl D alanyl D alanine  (cytosol_0)
   Note: PROTEIN_ASSOCIATION:3B05.fsa_assembly.RAST.CDS.3394

897. 5 aminolevulinate hydro lyase adding 5 aminolevulinate and cyclizing porphobilinogen forming (3B05_Kbase.sbml_R_rxn00029_c0)
   2 5 Aminolevulinate → H plus + 2 H2O + Porphobilinogen  (cytosol_0)
   Note: PROTEIN_ASSOCIATION:3B05.fsa_assembly.RAST.CDS.1379

898. porphobilinogen 4 2 carboxyethyl 3 carboxymethylpyrrol 2 ylmethyltransferase hydrolysing (3B05_Kbase.sbml_R_rxn00060_c0)
   H2O + 4 Porphobilinogen → 4 NH3 + Hydroxymethylbilane  (cytosol_0)
   Note: PROTEIN_ASSOCIATION:3B05.fsa_assembly.RAST.CDS.1774

899. Hydroxymethylbilane hydro lyasecyclizing (3B05_Kbase.sbml_R_rxn02264_c0)
   Hydroxymethylbilane ⇌ H2O + UroporphyrinogenIII  (cytosol_0)
   Note: PROTEIN_ASSOCIATION:3B05.fsa_assembly.RAST.CDS.1773

900. Acylamide aminohydrolase (3B05_Kbase.sbml_R_rxn03869_c0)
   H2O + Benzamide → NH3 + Benzoate  (cytosol_0)
   Note: PROTEIN_ASSOCIATION:(3B05.fsa_assembly.RAST.CDS.2819 or 3B05.fsa_assembly.RAST.CDS.2944)

901. 11 methyl 3 hydroxy dodecanoyl ACP hydro lyase (3B05_Kbase.sbml_R_rxn05398_c0)
   11 methyl 3 hydroxy dodecanoyl ACP ⇌ H2O + 11 methyl trans dodec 2 enoyl ACP  (cytosol_0)
   Note: PROTEIN_ASSOCIATION:(3B05.fsa_assembly.RAST.CDS.1948 or 3B05.fsa_assembly.RAST.CDS.467)

902. D glucarate hydro lyase (3B05_Kbase.sbml_R_rxn07845_c0)
   D Glucarate → H2O + 2 Dehydro 3 deoxy D glucarate  (cytosol_0)
   Note: PROTEIN_ASSOCIATION:3B05.fsa_assembly.RAST.CDS.1552

903. 6 methyl 3 hydroxy octanoyl ACP hydro lyase (3B05_Kbase.sbml_R_rxn05365_c0)
   6 methyl 3 hydroxy octanoyl ACP ⇌ H2O + 6 methyl trans oct 2 enoyl ACP  (cytosol_0)
   Note: PROTEIN_ASSOCIATION:3B05.fsa_assembly.RAST.CDS.1948

904. propanoyl CoA NADP plus 2 oxidoreductase (3B05_Kbase.sbml_R_rxn00668_c0)
   NADPH + Acrylyl CoA ⇌ NADP + Propionyl CoA  (cytosol_0)
   Note: PROTEIN_ASSOCIATION:3B05.fsa_assembly.RAST.CDS.3025

905. propanoyl CoA phosphate propanoyltransferase (3B05_Kbase.sbml_R_rxn00670_c0)
   Phosphate + Propionyl CoA ⇌ CoA + Propionyl phosphate  (cytosol_0)
   Note: PROTEIN_ASSOCIATION:3B05.fsa_assembly.RAST.CDS.3220

906. 2 Methyl 3 oxopropanoate NAD plus oxidoreductase CoA propanoylating (3B05_Kbase.sbml_R_rxn00671_c0)
   CoA + NAD + 3 Oxo 2 methylpropanoate ⇌ NADH + CO2 + Propionyl CoA  (cytosol_0)
   Note: PROTEIN_ASSOCIATION:3B05.fsa_assembly.RAST.CDS.3072

907. 4 Guanidinobutanamide amidohydrolase (3B05_Kbase.sbml_R_rxn02275_c0)
   H2O + 4 Guanidinobutanamide → NH3 + 4 Guanidinobutanoate  (cytosol_0)
   Note: PROTEIN_ASSOCIATION:(3B05.fsa_assembly.RAST.CDS.2819 or 3B05.fsa_assembly.RAST.CDS.2944)

908. 3 hydroxyacyl acyl carrier protein dehydratase n C12 1 (3B05_Kbase.sbml_R_rxn07976_c0)
   R 3 hydroxy cis dodec 5 enoyl acyl carrier protein ⇌ H2O + trans 3 cis 5 dodecenoyl acyl carrier protein  (cytosol_0)
   Note: PROTEIN_ASSOCIATION:(3B05.fsa_assembly.RAST.CDS.1948 or 3B05.fsa_assembly.RAST.CDS.467)

909. ATP GDP phosphotransferase (3B05_Kbase.sbml_R_rxn00237_c0)
   ATP + GDP ⇌ ADP + GTP  (cytosol_0)
   Note: PROTEIN_ASSOCIATION:3B05.fsa_assembly.RAST.CDS.1046

910. Adenosine 5 monophosphate phosphohydrolase (3B05_Kbase.sbml_R_rxn00132_c0)
   H2O + AMP → Phosphate + Adenosine  (cytosol_0)
   Note: PROTEIN_ASSOCIATION:(3B05.fsa_assembly.RAST.CDS.2289 or 3B05.fsa_assembly.RAST.CDS.456 or 3B05.fsa_assembly.RAST.CDS.1607)

911. 3 hydroxyacyl acyl carrier protein dehydratase n C18 1 (3B05_Kbase.sbml_R_rxn07980_c0)
   R 3 hydroxy cis vacc 11 enoyl acyl carrier protein ⇌ H2O + trans 3 cis 11 vacceoyl acyl carrier protein  (cytosol_0)
   Note: PROTEIN_ASSOCIATION:3B05.fsa_assembly.RAST.CDS.1948

912. 2 Deoxy D glucose 6 phosphate phosphohydrolase (3B05_Kbase.sbml_R_rxn01883_c0)
   H2O + 2 Deoxy D glucose 6 phosphate → H plus + Phosphate + 2 Deoxy D glucose  (cytosol_0)
   Note: PROTEIN_ASSOCIATION:3B05.fsa_assembly.RAST.CDS.48

913. superoxide superoxide oxidoreductase (3B05_Kbase.sbml_R_rxn00206_c0)
   O2 + H2O2 → 2 H plus + 2 O2  (cytosol_0)
   Note: PROTEIN_ASSOCIATION:3B05.fsa_assembly.RAST.CDS.1612

914. 14 methyl 3 hydroxy hexa decanoyl ACP hydro lyase (3B05_Kbase.sbml_R_rxn05381_c0)
   14 methyl 3 hydroxy hexa decanoyl ACP ⇌ H2O + 14 methyl trans hexa dec 2 enoyl ACP  (cytosol_0)
   Note: PROTEIN_ASSOCIATION:(3B05.fsa_assembly.RAST.CDS.1948 or 3B05.fsa_assembly.RAST.CDS.467)

915. GTP 7 8 8 9 dihydrolase (3B05_Kbase.sbml_R_rxn00299_c0)
   H2O + GTP → H plus + Formate + 7 8 Dihydroneopterin 3 triphosphate  (cytosol_0)
   Note: PROTEIN_ASSOCIATION:(3B05.fsa_assembly.RAST.CDS.3269 or 3B05.fsa_assembly.RAST.CDS.2705)

916. 2 Amino 4 hydroxy 6 erythro 1 2 3 trihydroxypropyl dihydropteridine triphosphate phosphohydrolase alkaline optimum (3B05_Kbase.sbml_R_rxn03167_c0)
   3 H2O + 7 8 Dihydroneopterin 3 triphosphate → 3 H plus + 3 Phosphate + Dihydroneopterin  (cytosol_0)
   Note: PROTEIN_ASSOCIATION:(3B05.fsa_assembly.RAST.CDS.3426 or 3B05.fsa_assembly.RAST.CDS.3355 or 3B05.fsa_assembly.RAST.CDS.3530 or 3B05.fsa_assembly.RAST.CDS.3531 or 3B05.fsa_assembly.RAST.CDS.3541)

917. 2 amino 4 hydroxy 6 D erythro 1 2 3 trihydroxypropyl 7 8 dihydropteridine glycolaldehyde lyase (3B05_Kbase.sbml_R_rxn02504_c0)
   Dihydroneopterin ⇌ Glycolaldehyde + 6 hydroxymethyl dihydropterin  (cytosol_0)
   Note: PROTEIN_ASSOCIATION:3B05.fsa_assembly.RAST.CDS.310

918. ATP 2 amino 4 hydroxy 6 hydroxymethyl 7 8 dihydropteridine 6 pyrophosphotransferase (3B05_Kbase.sbml_R_rxn02503_c0)
   ATP + 6 hydroxymethyl dihydropterin → 2 Amino 4 hydroxy 6 hydroxymethyl 7 8 dihydropteridinediphosphate + H plus + AMP  (cytosol_0)
   Note: PROTEIN_ASSOCIATION:(3B05.fsa_assembly.RAST.CDS.309 or 3B05.fsa_assembly.RAST.CDS.1448)

919. Choline sulfate sulfohydrolase (3B05_Kbase.sbml_R_rxn00756_c0)
   H2O + Choline sulfate → H plus + Sulfate + Choline  (cytosol_0)
   Note: PROTEIN_ASSOCIATION:3B05.fsa_assembly.RAST.CDS.1066

920. Sulfate adenyltransferase (3B05_Kbase.sbml_R_rxn09240_c0)
   ATP + H2O + GTP + Sulfate → PPi + H plus + Phosphate + GDP + APS  (cytosol_0)
   Note: PROTEIN_ASSOCIATION:((3B05.fsa_assembly.RAST.CDS.324 or 3B05.fsa_assembly.RAST.CDS.30) and (3B05.fsa_assembly.RAST.CDS.31 or 3B05.fsa_assembly.RAST.CDS.325))

921. ATP adenylylsulfate 3 phosphotransferase (3B05_Kbase.sbml_R_rxn00361_c0)
   ATP + APS → H plus + ADP + 3 phosphoadenylylsulfate  (cytosol_0)
   Note: PROTEIN_ASSOCIATION:3B05.fsa_assembly.RAST.CDS.325

922. ATP sulfate adenylyltransferase (3B05_Kbase.sbml_R_rxn00379_c0)
   ATP + Sulfate → PPi + APS  (cytosol_0)
   Note: PROTEIN_ASSOCIATION:((3B05.fsa_assembly.RAST.CDS.30 or 3B05.fsa_assembly.RAST.CDS.324) or (3B05.fsa_assembly.RAST.CDS.325 or 3B05.fsa_assembly.RAST.CDS.31))

923. aldehyde dehydrogenase aminoacetaldehyde NAD (3B05_Kbase.sbml_R_rxn05735_c0)
   H2O + NAD + Aminoacetaldehyde → 2 H plus + Glycine + NADH  (cytosol_0)
   Note: PROTEIN_ASSOCIATION:(3B05.fsa_assembly.RAST.CDS.447 or 3B05.fsa_assembly.RAST.CDS.1358)

924. ATP 4 amino 5 hydroxymethyl 2 methylpyrimidine 5 phosphotransferase (3B05_Kbase.sbml_R_rxn02484_c0)
   ATP + Toxopyrimidine → H plus + ADP + 4 Amino 5 phosphomethyl 2 methylpyrimidine  (cytosol_0)
   Note: PROTEIN_ASSOCIATION:3B05.fsa_assembly.RAST.CDS.3420

925. R04175 (3B05_Kbase.sbml_R_rxn02916_c0)
   2 Oxo 6 aminocaproate → H plus + H2O + delta1 Piperideine 2 carboxylate  (cytosol_0)
   Note: PROTEIN_ASSOCIATION:Unknown

926. Cytidine 5 monophosphate phosphohydrolase (3B05_Kbase.sbml_R_rxn00363_c0)
   CMP + H2O → Phosphate + Cytidine  (cytosol_0)
   Note: PROTEIN_ASSOCIATION:(3B05.fsa_assembly.RAST.CDS.2289 or 3B05.fsa_assembly.RAST.CDS.456 or 3B05.fsa_assembly.RAST.CDS.1603)

927. RXN0 6979c (3B05_Kbase.sbml_R_rxn12643_c0)
   H2O + Ala Leu → L Alanine + L Leucine  (cytosol_0)
   Note: PROTEIN_ASSOCIATION:(3B05.fsa_assembly.RAST.CDS.478 or 3B05.fsa_assembly.RAST.CDS.997 or 3B05.fsa_assembly.RAST.CDS.3320)

928. ATP L homoserine O phosphotransferase (3B05_Kbase.sbml_R_rxn01300_c0)
   ATP + L Homoserine → H plus + ADP + O Phospho L homoserine  (cytosol_0)
   Note: PROTEIN_ASSOCIATION:(3B05.fsa_assembly.RAST.CDS.1866 or 3B05.fsa_assembly.RAST.CDS.3496)

929. O phospho L homoserine phosphate lyase adding waterL threonine forming (3B05_Kbase.sbml_R_rxn01069_c0)
   H2O + O Phospho L homoserine → Phosphate + L Threonine  (cytosol_0)
   Note: PROTEIN_ASSOCIATION:3B05.fsa_assembly.RAST.CDS.767

930. R04336 (3B05_Kbase.sbml_R_rxn03012_c0)
   L 2 Amino 6 oxopimelate → H plus + H2O + tetrahydrodipicolinate  (cytosol_0)
   Note: PROTEIN_ASSOCIATION:Unknown

931. 1D myo Inositol 3 phosphate phosphohydrolase (3B05_Kbase.sbml_R_rxn00883_c0)
   H2O + Inositol 3 phosphate → Phosphate + L Inositol  (cytosol_0)
   Note: PROTEIN_ASSOCIATION:3B05.fsa_assembly.RAST.CDS.1036

932. 15 methyl 3 hydroxy hexa decanoyl ACP hydro lyase (3B05_Kbase.sbml_R_rxn05406_c0)
   15 methyl 3 hydroxy hexa decanoyl ACP ⇌ H2O + 15 methyl trans hexa dec 2 enoyl ACP  (cytosol_0)
   Note: PROTEIN_ASSOCIATION:(3B05.fsa_assembly.RAST.CDS.1948 or 3B05.fsa_assembly.RAST.CDS.467)

933. FACOAL170anteiso (3B05_Kbase.sbml_R_rxn05251_c0)
   ATP + CoA + fa12 → PPi + AMP + fa12coa  (cytosol_0)
   Note: PROTEIN_ASSOCIATION:(3B05.fsa_assembly.RAST.CDS.885 or 3B05.fsa_assembly.RAST.CDS.2862 or 3B05.fsa_assembly.RAST.CDS.267)

934. P1 P4 bis5 adenosyl tetraphosphate nucleotidebisphosphohydrolase (3B05_Kbase.sbml_R_rxn00095_c0)
   H2O + AppppA → 2 ADP  (cytosol_0)
   Note: PROTEIN_ASSOCIATION:3B05.fsa_assembly.RAST.CDS.306

935. D Glucarate hydro lyase (3B05_Kbase.sbml_R_rxn01989_c0)
   D Glucarate → H2O + 5 Dehydro 4 deoxy D glucarate  (cytosol_0)
   Note: PROTEIN_ASSOCIATION:3B05.fsa_assembly.RAST.CDS.1552

936. 3 hydroxyacyl acyl carrier protein dehydratase n C16 1 (3B05_Kbase.sbml_R_rxn07978_c0)
   R 3 hydroxy cis palm 9 eoyl acyl carrier protein ⇌ H2O + trans 3 cis 9 palmitoleoyl acyl carrier protein  (cytosol_0)
   Note: PROTEIN_ASSOCIATION:3B05.fsa_assembly.RAST.CDS.1948

937. polyphosphate kinase (3B05_Kbase.sbml_R_rxn09176_c0)
   ATP + Phosphate ⇌ PPi + ADP  (cytosol_0)
   Note: PROTEIN_ASSOCIATION:3B05.fsa_assembly.RAST.CDS.1380

938. hydrogen peroxide hydrogen peroxide oxidoreductase (3B05_Kbase.sbml_R_rxn00006_c0)
   2 H2O + O2 → 2 H2O2  (cytosol_0)
   Note: PROTEIN_ASSOCIATION:3B05.fsa_assembly.RAST.CDS.2497

939. 5 Deoxy glucuranate isomerase (3B05_Kbase.sbml_R_rxn12146_c0)
   5 Deoxy glucuronic acid ⇌ DKH  (cytosol_0)
   Note: PROTEIN_ASSOCIATION:(3B05.fsa_assembly.RAST.CDS.2433 or 3B05.fsa_assembly.RAST.CDS.3300)

940. ATP 5 dehydro 2 deoxy D gluconate 6 phosphotransferase (3B05_Kbase.sbml_R_rxn03932_c0)
   ATP + DKH → H plus + ADP + DKHP  (cytosol_0)
   Note: PROTEIN_ASSOCIATION:(3B05.fsa_assembly.RAST.CDS.2434 or 3B05.fsa_assembly.RAST.CDS.2394)

941. Imidazole acetaldehyde NAD plus oxidoreductase (3B05_Kbase.sbml_R_rxn02853_c0)
   H2O + NAD + Imidazole acetaldehyde → 2 H plus + NADH + 4 Imidazoleacetate  (cytosol_0)
   Note: PROTEIN_ASSOCIATION:(3B05.fsa_assembly.RAST.CDS.1358 or 3B05.fsa_assembly.RAST.CDS.447)

942. GDP phosphohydrolase (3B05_Kbase.sbml_R_rxn00236_c0)
   H2O + GDP → 2 H plus + Phosphate + GMP  (cytosol_0)
   Note: PROTEIN_ASSOCIATION:3B05.fsa_assembly.RAST.CDS.3407

943. isohexadecanoyl Diacylglycerol kinase (3B05_Kbase.sbml_R_rxn10258_c0)
   ATP + 1 2 Diisohexadecanoyl sn glycerol → ADP + 1 2 diisohexadecanoyl sn glycerol 3 phosphate  (cytosol_0)
   Note: PROTEIN_ASSOCIATION:(3B05.fsa_assembly.RAST.CDS.1693 or 3B05.fsa_assembly.RAST.CDS.2477)

944. Lysophospholipase L2 2 acylglycerophosphoglycerol n C14 1 (3B05_Kbase.sbml_R_rxn08847_c0)
   H2O + 2 Acyl sn glycero 3 phosphoglycerol tetradec 7 enoyl → H plus + tetradecenoate + Glycerophosphoglycerol  (cytosol_0)
   Note: PROTEIN_ASSOCIATION:3B05.fsa_assembly.RAST.CDS.633

945. 2 acyl glycerophospho ethanolamine acyltransferase n C14 1 (3B05_Kbase.sbml_R_rxn07948_c0)
   ATP + tetradecenoate + 2 Acyl sn glycero 3 phosphoethanolamine tetradec 7 enoyl → PPi + H plus + AMP + phosphatidylethanolamine ditetradec 7 enoyl  (cytosol_0)
   Note: PROTEIN_ASSOCIATION:(3B05.fsa_assembly.RAST.CDS.2637 or 3B05.fsa_assembly.RAST.CDS.2637)

946. diacylglycerol kinase n C18 0 (3B05_Kbase.sbml_R_rxn08299_c0)
   ATP + 1 2 Diacyl sn glycerol dioctadecanoyl → ADP + 1 2 dioctadecanoyl sn glycerol 3 phosphate  (cytosol_0)
   Note: PROTEIN_ASSOCIATION:(3B05.fsa_assembly.RAST.CDS.2477 or 3B05.fsa_assembly.RAST.CDS.1693)

947. Carbon dioxide ammonia ligase ADP forming carbamate phosphorylating (3B05_Kbase.sbml_R_rxn00113_c0)
   2 ATP + H2O + CO2 + NH3 → 3 H plus + 2 ADP + Phosphate + Carbamoylphosphate  (cytosol_0)
   Note: PROTEIN_ASSOCIATION:3B05.fsa_assembly.RAST.CDS.460

948. Nicotinamide amidohydrolase (3B05_Kbase.sbml_R_rxn00938_c0)
   H2O + Nicotinamide → NH3 + Niacin  (cytosol_0)
   Note: PROTEIN_ASSOCIATION:3B05.fsa_assembly.RAST.CDS.1822

949. RXN0 382c (3B05_Kbase.sbml_R_rxn08380_c0)
   ATP + 1 Deoxy D xylulose → H plus + ADP + 1 deoxy D xylulose5 phosphate  (cytosol_0)
   Note: PROTEIN_ASSOCIATION:(3B05.fsa_assembly.RAST.CDS.2015 or 3B05.fsa_assembly.RAST.CDS.46)

950. ATP IDP phosphotransferase (3B05_Kbase.sbml_R_rxn00515_c0)
   ATP + IDP ⇌ ADP + ITP  (cytosol_0)
   Note: PROTEIN_ASSOCIATION:3B05.fsa_assembly.RAST.CDS.1046

951. Inosine 5 triphosphate pyrophosphohydrolase (3B05_Kbase.sbml_R_rxn00514_c0)
   H2O + ITP → PPi + 2 H plus + IMP  (cytosol_0)
   Note: PROTEIN_ASSOCIATION:3B05.fsa_assembly.RAST.CDS.669

952. Inosine 5 monophosphate phosphohydrolase (3B05_Kbase.sbml_R_rxn00831_c0)
   IMP + H2O → Phosphate + Inosine  (cytosol_0)
   Note: PROTEIN_ASSOCIATION:(3B05.fsa_assembly.RAST.CDS.2289 or 3B05.fsa_assembly.RAST.CDS.456 or 3B05.fsa_assembly.RAST.CDS.1603)

953. 2 3 Dihydroxy 3 methylpentanoate hydro lyase (3B05_Kbase.sbml_R_rxn03437_c0)
   2 3 Dihydroxy 3 methylvalerate → H2O + 3MOP  (cytosol_0)
   Note: PROTEIN_ASSOCIATION:3B05.fsa_assembly.RAST.CDS.702

954. 1D myo Inositol 4 phosphate phosphohydrolase (3B05_Kbase.sbml_R_rxn00882_c0)
   H2O + Inositol 4 phosphate → Phosphate + L Inositol  (cytosol_0)
   Note: PROTEIN_ASSOCIATION:3B05.fsa_assembly.RAST.CDS.1036

955. S 3 Hydroxyisobutyryl CoA hydro lyase (3B05_Kbase.sbml_R_rxn02949_c0)
   H2O + Methacrylyl CoA ⇌ S 3 Hydroxyisobutyryl CoA  (cytosol_0)
   Note: PROTEIN_ASSOCIATION:(3B05.fsa_assembly.RAST.CDS.888 or 3B05.fsa_assembly.RAST.CDS.905 or 3B05.fsa_assembly.RAST.CDS.2810 or 3B05.fsa_assembly.RAST.CDS.3078)

956. S 3 Hydroxyisobutyryl CoA hydrolase (3B05_Kbase.sbml_R_rxn03433_c0)
   H2O + S 3 Hydroxyisobutyryl CoA → H plus + CoA + 3 Hydroxyisobutyrate  (cytosol_0)
   Note: PROTEIN_ASSOCIATION:3B05.fsa_assembly.RAST.CDS.3069

957. ADP ribose ribophosphohydrolase (3B05_Kbase.sbml_R_rxn00775_c0)
   H2O + ADPribose → 2 H plus + AMP + ribose 5 phosphate  (cytosol_0)
   Note: PROTEIN_ASSOCIATION:3B05.fsa_assembly.RAST.CDS.762

958. 2S 3S 3 Hydroxy 2 methylbutanoyl CoA hydro liase (3B05_Kbase.sbml_R_rxn02934_c0)
   2 methyl 3 hydroxy butyryl CoA ⇌ H2O + Tiglyl CoA  (cytosol_0)
   Note: PROTEIN_ASSOCIATION:(3B05.fsa_assembly.RAST.CDS.905 or 3B05.fsa_assembly.RAST.CDS.888 or 3B05.fsa_assembly.RAST.CDS.3078 or 3B05.fsa_assembly.RAST.CDS.2810)

959. Branched chain acyl CoA dehydrogenase (3B05_Kbase.sbml_R_rxn02270_c0)
   FADH2 + Tiglyl CoA → H plus + FAD + 2 Methylbutyryl CoA  (cytosol_0)
   Note: PROTEIN_ASSOCIATION:3B05.fsa_assembly.RAST.CDS.3071

960. 13 methyl 3 hydroxy tetra decanoyl ACP hydro lyase (3B05_Kbase.sbml_R_rxn05402_c0)
   13 methyl 3 hydroxy tetra decanoyl ACP ⇌ H2O + 13 methyl trans tetra dec 2 enoyl ACP  (cytosol_0)
   Note: PROTEIN_ASSOCIATION:3B05.fsa_assembly.RAST.CDS.1948

961. O phospho L serine phosphohydrolase (3B05_Kbase.sbml_R_rxn00420_c0)
   H2O + phosphoserine → Phosphate + L Serine  (cytosol_0)
   Note: PROTEIN_ASSOCIATION:(3B05.fsa_assembly.RAST.CDS.1597 or 3B05.fsa_assembly.RAST.CDS.837 or 3B05.fsa_assembly.RAST.CDS.3496 or 3B05.fsa_assembly.RAST.CDS.1171)

962. 3 hydroxyacyl acyl carrier protein dehydratase n C18 0 (3B05_Kbase.sbml_R_rxn07979_c0)
   R 3 Hydroxyoctadecanoyl acyl carrierprotein ⇌ H2O + trans octadec 2 enoyl acyl carrier protein  (cytosol_0)
   Note: PROTEIN_ASSOCIATION:3B05.fsa_assembly.RAST.CDS.467

963. hydrogenobyrinic acid a c diamide cobalt cobalt ligase ADP forming (3B05_Kbase.sbml_R_rxn03542_c0)
   ATP + H2O + Co2 plus + Hydrogenobyrinate diamide → 2 H plus + ADP + Phosphate + CobIIyrinate diamide  (cytosol_0)
   Note: PROTEIN_ASSOCIATION:3B05.fsa_assembly.RAST.CDS.1237

964. 10 methyl 3 hydroxy dodecanoyl ACP hydro lyase (3B05_Kbase.sbml_R_rxn05373_c0)
   10 methyl 3 hydroxy dodecanoyl ACP ⇌ H2O + 10 methyl trans dodec 2 enoyl ACP  (cytosol_0)
   Note: PROTEIN_ASSOCIATION:(3B05.fsa_assembly.RAST.CDS.1948 or 3B05.fsa_assembly.RAST.CDS.467)

965. 3R 3 Hydroxybutanoyl acyl carrier protein hydro lyase (3B05_Kbase.sbml_R_rxn05330_c0)
   D 3 Hydroxyhexanoyl acp ⇌ H2O + 2E Hexenoyl acp  (cytosol_0)
   Note: PROTEIN_ASSOCIATION:(3B05.fsa_assembly.RAST.CDS.1948 or 3B05.fsa_assembly.RAST.CDS.467)

966. Propionyladenylate CoA propionyltransferase (3B05_Kbase.sbml_R_rxn00675_c0)
   CoA + Propionyladenylate → H plus + AMP + Propionyl CoA  (cytosol_0)
   Note: PROTEIN_ASSOCIATION:(3B05.fsa_assembly.RAST.CDS.3067 or 3B05.fsa_assembly.RAST.CDS.393)

967. R06063 (3B05_Kbase.sbml_R_rxn04132_c0)
   H2O + 5 Hydroxyisourate → H plus + CO2 + R Allantoin  (cytosol_0)
   Note: PROTEIN_ASSOCIATION:Unknown

968. P1 P4 bis5 uridyl tetraphosphate uridylohydrolase (3B05_Kbase.sbml_R_rxn00714_c0)
   H2O + UppppU → H plus + UMP + UTP  (cytosol_0)
   Note: PROTEIN_ASSOCIATION:3B05.fsa_assembly.RAST.CDS.3216

969. S Hydroxyoctanoyl CoA hydro lyase (3B05_Kbase.sbml_R_rxn03247_c0)
   S Hydroxyoctanoyl CoA ⇌ H2O + 2E Octenoyl CoA  (cytosol_0)
   Note: PROTEIN_ASSOCIATION:((3B05.fsa_assembly.RAST.CDS.888 or 3B05.fsa_assembly.RAST.CDS.905 or 3B05.fsa_assembly.RAST.CDS.2810 or 3B05.fsa_assembly.RAST.CDS.3078) or 3B05.fsa_assembly.RAST.CDS.3070)

970. UDP phosphohydrolase (3B05_Kbase.sbml_R_rxn00116_c0)
   UDP + H2O → 2 H plus + Phosphate + UMP  (cytosol_0)
   Note: PROTEIN_ASSOCIATION:3B05.fsa_assembly.RAST.CDS.3407

971. ATP GTP 3 diphosphotransferase (3B05_Kbase.sbml_R_rxn00303_c0)
   ATP + GTP → 2 H plus + AMP + Guanosine 5 triphosphate 3 diphosphate  (cytosol_0)
   Note: PROTEIN_ASSOCIATION:(3B05.fsa_assembly.RAST.CDS.3238 or 3B05.fsa_assembly.RAST.CDS.1209)

972. ATP diphosphate lyase cyclizing 3 5 cyclic AMP forming (3B05_Kbase.sbml_R_rxn00065_c0)
   ATP → PPi + H plus + cAMP  (cytosol_0)
   Note: PROTEIN_ASSOCIATION:(3B05.fsa_assembly.RAST.CDS.694 or 3B05.fsa_assembly.RAST.CDS.3073)

973. O Phospho 4 hydroxy L threonine phospho lyase adding water (3B05_Kbase.sbml_R_rxn03446_c0)
   H2O + 4 Phosphonooxy threonine → Phosphate + 4 Hydroxy L threonine  (cytosol_0)
   Note: PROTEIN_ASSOCIATION:3B05.fsa_assembly.RAST.CDS.767

974. 9 methyl 3 hydroxy decanoyl ACP hydro lyase (3B05_Kbase.sbml_R_rxn05394_c0)
   9 methyl 3 hydroxy decanoyl ACP ⇌ H2O + 9 methyl trans dec 2 enoyl ACP  (cytosol_0)
   Note: PROTEIN_ASSOCIATION:3B05.fsa_assembly.RAST.CDS.1948

975. ATP pantothenate 4 phosphotransferase (3B05_Kbase.sbml_R_rxn03047_c0)
   ATP + N Pantothenoylcysteine → H plus + ADP + R 4 Phosphopantothenoyl L cysteine  (cytosol_0)
   Note: PROTEIN_ASSOCIATION:3B05.fsa_assembly.RAST.CDS.1583

976. Lysophospholipase L2 2 acylglycerophosphoethanolamine n C14 1 (3B05_Kbase.sbml_R_rxn08840_c0)
   H2O + 2 Acyl sn glycero 3 phosphoethanolamine tetradec 7 enoyl → H plus + Glycerophosphoethanolamine + tetradecenoate  (cytosol_0)
   Note: PROTEIN_ASSOCIATION:3B05.fsa_assembly.RAST.CDS.633

977. NAD plus phosphohydrolase (3B05_Kbase.sbml_R_rxn00076_c0)
   H2O + NAD → 2 H plus + AMP + Nicotinamide ribonucleotide  (cytosol_0)
   Note: PROTEIN_ASSOCIATION:3B05.fsa_assembly.RAST.CDS.2376

978. Nicotinamide ribonucleotide phosphohydrolase (3B05_Kbase.sbml_R_rxn01670_c0)
   H2O + Nicotinamide ribonucleotide → Phosphate + N Ribosylnicotinamide  (cytosol_0)
   Note: PROTEIN_ASSOCIATION:(3B05.fsa_assembly.RAST.CDS.2289 or 3B05.fsa_assembly.RAST.CDS.456)

979. ATP nicotinamide nucleotide adenylyltransferase (3B05_Kbase.sbml_R_rxn00105_c0)
   ATP + Nicotinamide ribonucleotide → PPi + NAD  (cytosol_0)
   Note: PROTEIN_ASSOCIATION:3B05.fsa_assembly.RAST.CDS.754

980. Propanoate CoA ligase ADP forming (3B05_Kbase.sbml_R_rxn00669_c0)
   ATP + CoA + Propionate → ADP + Phosphate + Propionyl CoA  (cytosol_0)
   Note: PROTEIN_ASSOCIATION:3B05.fsa_assembly.RAST.CDS.2093

981. R04293 (3B05_Kbase.sbml_R_rxn02989_c0)
   2 Amino 3 carboxymuconate semialdehyde → H2O + Quinolinate  (cytosol_0)
   Note: PROTEIN_ASSOCIATION:Unknown

982. FACOAL140ISO (3B05_Kbase.sbml_R_rxn05247_c0)
   ATP + CoA + fa1 → PPi + AMP + fa1coa  (cytosol_0)
   Note: PROTEIN_ASSOCIATION:(3B05.fsa_assembly.RAST.CDS.2862 or 3B05.fsa_assembly.RAST.CDS.267 or 3B05.fsa_assembly.RAST.CDS.885)

983. 3R 3 Hydroxybutanoyl acyl carrier protein hydro lyase (3B05_Kbase.sbml_R_rxn05331_c0)
   D 3 Hydroxydodecanoyl acp ⇌ H2O + 2E Dodecenoyl acp  (cytosol_0)
   Note: PROTEIN_ASSOCIATION:(3B05.fsa_assembly.RAST.CDS.467 or 3B05.fsa_assembly.RAST.CDS.1948)

984. ATP cobIalamin Co beta adenosyltransferase (3B05_Kbase.sbml_R_rxn01084_c0)
   ATP + Cbl → Triphosphate + Calomide  (cytosol_0)
   Note: PROTEIN_ASSOCIATION:(3B05.fsa_assembly.RAST.CDS.2135 or 3B05.fsa_assembly.RAST.CDS.3022)

985. 2 Phosphoglycolate phosphohydrolase (3B05_Kbase.sbml_R_rxn00980_c0)
   H2O + 2 Phosphoglycolate → Phosphate + Glycolate  (cytosol_0)
   Note: PROTEIN_ASSOCIATION:(3B05.fsa_assembly.RAST.CDS.295 or 3B05.fsa_assembly.RAST.CDS.182 or 3B05.fsa_assembly.RAST.CDS.182 or 3B05.fsa_assembly.RAST.CDS.2286)

986. chitobiose N acetylglucosaminohydrolase (3B05_Kbase.sbml_R_rxn00016_c0)
   H2O + Chitobiose → 2 N Acetyl D glucosamine  (cytosol_0)
   Note: PROTEIN_ASSOCIATION:3B05.fsa_assembly.RAST.CDS.2371

987. 5 6 Dihydrouracil amidohydrolase (3B05_Kbase.sbml_R_rxn01626_c0)
   H2O + Hydrouracil → H plus + 3 Ureidopropanoate  (cytosol_0)
   Note: PROTEIN_ASSOCIATION:3B05.fsa_assembly.RAST.CDS.1345

988. 4a hydroxytetrahydrobiopterin hydro lyase (3B05_Kbase.sbml_R_rxn03236_c0)
   4a Hydroxytetrahydrobiopterin ⇌ H2O + Dihydrobiopterin  (cytosol_0)
   Note: PROTEIN_ASSOCIATION:3B05.fsa_assembly.RAST.CDS.3241

989. alpha D Glucose 1 phosphate 1 6 phosphomutase (3B05_Kbase.sbml_R_rxn00704_c0)
   Glucose 1 phosphate ⇌ D glucose 6 phosphate  (cytosol_0)
   Note: PROTEIN_ASSOCIATION:(3B05.fsa_assembly.RAST.CDS.1350 or 3B05.fsa_assembly.RAST.CDS.3410)

990. D glucose 6 phosphate NADP plus 1 oxidoreductase (3B05_Kbase.sbml_R_rxn00604_c0)
   NADP + D glucose 6 phosphate → H plus + NADPH + 6 phospho D glucono 1 5 lactone  (cytosol_0)
   Note: PROTEIN_ASSOCIATION:3B05.fsa_assembly.RAST.CDS.1198

991. 6 Phospho D glucono 1 5 lactone lactonohydrolase (3B05_Kbase.sbml_R_rxn01476_c0)
   H2O + 6 phospho D glucono 1 5 lactone → H plus + 6 Phospho D gluconate  (cytosol_0)
   Note: PROTEIN_ASSOCIATION:3B05.fsa_assembly.RAST.CDS.1197

992. 4 Aminobutyraldehyde NAD plus oxidoreductase (3B05_Kbase.sbml_R_rxn01459_c0)
   H2O + NADP + 4 Aminobutanal → 2 H plus + NADPH + GABA  (cytosol_0)
   Note: PROTEIN_ASSOCIATION:(3B05.fsa_assembly.RAST.CDS.1358 or 3B05.fsa_assembly.RAST.CDS.447)

993. FACOAL170ISO (3B05_Kbase.sbml_R_rxn05252_c0)
   ATP + CoA + fa11 → PPi + AMP + fa11coa  (cytosol_0)
   Note: PROTEIN_ASSOCIATION:(3B05.fsa_assembly.RAST.CDS.267 or 3B05.fsa_assembly.RAST.CDS.2862 or 3B05.fsa_assembly.RAST.CDS.885)

994. GTP phosphohydrolase (3B05_Kbase.sbml_R_rxn00241_c0)
   H2O + GTP → H plus + Phosphate + GDP  (cytosol_0)
   Note: PROTEIN_ASSOCIATION:3B05.fsa_assembly.RAST.CDS.1018

995. 4 methyl 3 hydroxy hexanoyl ACP hydro lyase (3B05_Kbase.sbml_R_rxn05361_c0)
   4 methyl 3 hydroxy hexanoyl ACP ⇌ H2O + 4 methyl trans hex 2 enoyl ACP  (cytosol_0)
   Note: PROTEIN_ASSOCIATION:(3B05.fsa_assembly.RAST.CDS.1948 or 3B05.fsa_assembly.RAST.CDS.467)

996. 4 aminobutanal NAD plus 1 oxidoreductase (3B05_Kbase.sbml_R_rxn01851_c0)
   H2O + NAD + 4 Aminobutanal → 2 H plus + NADH + GABA  (cytosol_0)
   Note: PROTEIN_ASSOCIATION:(3B05.fsa_assembly.RAST.CDS.1358 or 3B05.fsa_assembly.RAST.CDS.447)

997. 2 Deoxyadenosine 5 monophosphate phosphohydrolase (3B05_Kbase.sbml_R_rxn01507_c0)
   H2O + dAMP → Phosphate + Deoxyadenosine  (cytosol_0)
   Note: PROTEIN_ASSOCIATION:(3B05.fsa_assembly.RAST.CDS.2289 or 3B05.fsa_assembly.RAST.CDS.456 or 3B05.fsa_assembly.RAST.CDS.1603)

998. FACOAL150ISO (3B05_Kbase.sbml_R_rxn05249_c0)
   ATP + CoA + fa3 → PPi + AMP + fa3coa  (cytosol_0)
   Note: PROTEIN_ASSOCIATION:(3B05.fsa_assembly.RAST.CDS.2862 or 3B05.fsa_assembly.RAST.CDS.267 or 3B05.fsa_assembly.RAST.CDS.885)

999. isobutyryl CoA dehydrogenase (3B05_Kbase.sbml_R_rxn01924_c0)
   FADH2 + Methacrylyl CoA → H plus + FAD + Isobutyryl CoA  (cytosol_0)
   Note: PROTEIN_ASSOCIATION:3B05.fsa_assembly.RAST.CDS.3071

1000. GTP diphosphohydrolase diphosphate forming (3B05_Kbase.sbml_R_rxn00301_c0)
   H2O + GTP → PPi + 2 H plus + GMP  (cytosol_0)
   Note: PROTEIN_ASSOCIATION:3B05.fsa_assembly.RAST.CDS.3237

1001. 3R 3 Hydroxypalmitoyl acyl carrier protein hydro lyase (3B05_Kbase.sbml_R_rxn05332_c0)
   R 3 hydroxypalmitoyl acyl carrierprotein ⇌ H2O + 2E Hexadecenoyl acp  (cytosol_0)
   Note: PROTEIN_ASSOCIATION:(3B05.fsa_assembly.RAST.CDS.1948 or 3B05.fsa_assembly.RAST.CDS.467)

1002. Lysophospholipase L2 2 acylglycerophosphotidate n C14 1 (3B05_Kbase.sbml_R_rxn08819_c0)
   H2O + 2 tetradec 7 enoyl sn glycerol 3 phosphate → 2 H plus + Glycerol 3 phosphate + tetradecenoate  (cytosol_0)
   Note: PROTEIN_ASSOCIATION:3B05.fsa_assembly.RAST.CDS.633

1003. S 3 Hydroxybutanoyl CoA 3 epimerase (3B05_Kbase.sbml_R_rxn02345_c0)
   S 3 Hydroxybutyryl CoA ⇌ R 3 Hydroxybutanoyl CoA  (cytosol_0)
   Note: PROTEIN_ASSOCIATION:(3B05.fsa_assembly.RAST.CDS.905 or 3B05.fsa_assembly.RAST.CDS.2810 or 3B05.fsa_assembly.RAST.CDS.3078)

1004. murein D D endopeptidase murein4px4px4p periplasm (3B05_Kbase.sbml_R_rxn08898_c0)
   H2O + three disacharide linked murein units tetrapeptide crosslinked tetrapeptide A2pm D ala tetrapeptide corsslinked tetrapeptide A2pm D ala middle of chain ⇌ three disacharide linked murein units tetrapeptide crosslinked tetrapeptide A2pm D ala one uncrosslinked tetrapaptide middle of chain  (cytosol_0)
   Note: PROTEIN_ASSOCIATION:(3B05.fsa_assembly.RAST.CDS.250 or 3B05.fsa_assembly.RAST.CDS.2354 or 3B05.fsa_assembly.RAST.CDS.747)

1005. diacylglycerol kinase n C12 0 (3B05_Kbase.sbml_R_rxn08294_c0)
   ATP + 1 2 Diacyl sn glycerol didodecanoyl → ADP + 1 2 didodecanoyl sn glycerol 3 phosphate  (cytosol_0)
   Note: PROTEIN_ASSOCIATION:(3B05.fsa_assembly.RAST.CDS.1693 or 3B05.fsa_assembly.RAST.CDS.2477)

1006. S 3 Hydroxytetradecanoyl CoA hydro lyase (3B05_Kbase.sbml_R_rxn03241_c0)
   S 3 Hydroxytetradecanoyl CoA ⇌ H2O + 2E Tetradecenoyl CoA  (cytosol_0)
   Note: PROTEIN_ASSOCIATION:((3B05.fsa_assembly.RAST.CDS.888 or 3B05.fsa_assembly.RAST.CDS.905 or 3B05.fsa_assembly.RAST.CDS.2810 or 3B05.fsa_assembly.RAST.CDS.3078) or 3B05.fsa_assembly.RAST.CDS.3070)

1007. R05551 (3B05_Kbase.sbml_R_rxn03839_c0)
   H2O + Acrylamide → NH3 + Acrylate  (cytosol_0)
   Note: PROTEIN_ASSOCIATION:(3B05.fsa_assembly.RAST.CDS.2819 or 3B05.fsa_assembly.RAST.CDS.2944)

1008. Gp4G hydrolase (3B05_Kbase.sbml_R_rxn08667_c0)
   H2O + GppppG ⇌ 2 GDP  (cytosol_0)
   Note: PROTEIN_ASSOCIATION:3B05.fsa_assembly.RAST.CDS.306

1009. ATP diphosphohydrolase diphosphate forming (3B05_Kbase.sbml_R_rxn00063_c0)
   ATP + H2O → PPi + 2 H plus + AMP  (cytosol_0)
   Note: PROTEIN_ASSOCIATION:((3B05.fsa_assembly.RAST.CDS.1806 or 3B05.fsa_assembly.RAST.CDS.2507) or 3B05.fsa_assembly.RAST.CDS.3237)

1010. 5 hydroxyisourate amidohydrolase (3B05_Kbase.sbml_R_rxn04453_c0)
   H2O + 5 Hydroxyisourate → H plus + 5 Hydroxy 2 oxo 4 ureido 2 5 dihydro 1H imidazole 5 carboxylate  (cytosol_0)
   Note: PROTEIN_ASSOCIATION:3B05.fsa_assembly.RAST.CDS.2302

1011. R06605 (3B05_Kbase.sbml_R_rxn04457_c0)
   5 Hydroxy 2 oxo 4 ureido 2 5 dihydro 1H imidazole 5 carboxylate → CO2 + R Allantoin  (cytosol_0)
   Note: PROTEIN_ASSOCIATION:Unknown

1012. ATP pantothenate 4 phosphotransferase (3B05_Kbase.sbml_R_rxn02128_c0)
   ATP + Pantetheine → H plus + ADP + Phosphopantetheine  (cytosol_0)
   Note: PROTEIN_ASSOCIATION:(3B05.fsa_assembly.RAST.CDS.1583 or 3B05.fsa_assembly.RAST.CDS.1482)

1013. R06064 (3B05_Kbase.sbml_R_rxn04133_c0)
   H2O + 5 Hydroxyisourate → H plus + CO2 + Allantoin  (cytosol_0)
   Note: PROTEIN_ASSOCIATION:Unknown

1014. ATP dIDP phosphotransferase (3B05_Kbase.sbml_R_rxn02517_c0)
   ATP + dIDP ⇌ ADP + dITP  (cytosol_0)
   Note: PROTEIN_ASSOCIATION:3B05.fsa_assembly.RAST.CDS.1046

1015. 2 Deoxyinosine 5 triphosphate pyrophosphohydrolase (3B05_Kbase.sbml_R_rxn02518_c0)
   H2O + dITP → PPi + 2 H plus + dIMP  (cytosol_0)
   Note: PROTEIN_ASSOCIATION:3B05.fsa_assembly.RAST.CDS.669

1016. 4 Nitrophenyl phosphate phosphohydrolase (3B05_Kbase.sbml_R_rxn02166_c0)
   H2O + 4 Nitrophenyl phosphate → Phosphate + PNP  (cytosol_0)
   Note: PROTEIN_ASSOCIATION:(3B05.fsa_assembly.RAST.CDS.3426 or 3B05.fsa_assembly.RAST.CDS.3541 or 3B05.fsa_assembly.RAST.CDS.3355 or 3B05.fsa_assembly.RAST.CDS.3530 or 3B05.fsa_assembly.RAST.CDS.3531)

1017. S dihydroorotate quinone oxidoreductase (3B05_Kbase.sbml_R_rxn08335_c0)
   Ubiquinone 8 + S Dihydroorotate → Ubiquinol 8 + Orotate  (cytosol_0)
   Note: PROTEIN_ASSOCIATION:3B05.fsa_assembly.RAST.CDS.2534

1018. 3 hydroxyacyl acyl carrier protein dehydratase n C14 1 (3B05_Kbase.sbml_R_rxn07977_c0)
   R 3 hydroxy cis myristol 7 eoyl acyl carrier protein ⇌ H2O + trans 3 cis 7 myristoleoyl acyl carrier protein  (cytosol_0)
   Note: PROTEIN_ASSOCIATION:(3B05.fsa_assembly.RAST.CDS.1948 or 3B05.fsa_assembly.RAST.CDS.467)